Model Exported from COBRA Toolbox (emilpaulitz/PCM): Purine metabolism
Organism: an organism or community that the file does not name
56 reactions and 25 genes.

reaction | equation | compartment | EC | gene rule | PMID
1-(5'-phosphoribosyl)-5-amino-4-(N-succinocarboxamide)-imidazole AMP-lyase | (2S)-2-[5-amino-1-(5-O-phosphonato-beta-D-ribosyl)imidazole-4-carboxamido]succinate + 1.83289 prot_G00242 -> 5-amino-1-(5-phospho-D-ribosyl)imidazole-4-carboxamide + Fumarate | chloroplast | 4.3.2.2 | ATZin9_1G41110 | -
1-(5'-phosphoribosyl)-5-amino-4-(N-succinocarboxamide)-imidazole AMP-lyase | (2S)-2-[5-amino-1-(5-O-phosphonato-beta-D-ribosyl)imidazole-4-carboxamido]succinate + 1.85637 prot_G01187 -> 5-amino-1-(5-phospho-D-ribosyl)imidazole-4-carboxamide + Fumarate | chloroplast | 4.3.2.2 | ATZin9_4G26350 | -
IMP_L-Aspartate ligase | Aspartate + Inosine 5-Monophosphate + Guanosine triphosphate + 2.22742 prot_G00669 -> Orthophosphate + 2 H+, proton + adenylo-succinate + Guanosine diphosphate | chloroplast | 6.3.4.4 | ATZin9_3G52730 | -
AMP aminohydrolase | Adenosine 5-monophosphate + H2O, water + H+, proton + 0.447453 prot_standard -> Inosine 5-Monophosphate + Ammonia | chloroplast | 3.5.4.17, 3.5.4.6 | - | -
IMP 1,2-hydrolase (decyclizing) | H2O, water + Inosine 5-Monophosphate + 1.75006 prot_G00537 -> 5-Formamidoimidazole-4-carboxamide ribotide | chloroplast | 3.5.4.10 | ATZin9_2G35270 | -
IMP 1,2-hydrolase (decyclizing) (reversible) | 5-Formamidoimidazole-4-carboxamide ribotide + 1.75006 prot_G00537 -> H2O, water + Inosine 5-Monophosphate | chloroplast | 3.5.4.10 | ATZin9_2G35270 | -
ATP pyrophosphohydrolase | H2O, water + Adenosine 5-triphosphate + 0.447453 prot_standard -> Adenosine 5-monophosphate + Diphosphate, Pyrophosphate + H+, proton | chloroplast | 3.1.4.1, 3.6.1.8, 3.6.1.9 | - | -
ATP:AMP phosphotransferase | Adenosine 5-monophosphate + Adenosine 5-triphosphate + 0.0171976 prot_G01265 -> 2 Adenosine 5-diphosphate | chloroplast | 2.7.4.3 | ATZin9_5G35300 | -
ATP:AMP phosphotransferase (reversible) | 2 Adenosine 5-diphosphate + 0.0171976 prot_G01265 -> Adenosine 5-monophosphate + Adenosine 5-triphosphate | chloroplast | 2.7.4.3 | ATZin9_5G35300 | -
adenosine 5'-monophosphate phosphohydrolase | Adenosine 5-monophosphate + H2O, water + 0.447453 prot_standard -> Orthophosphate + Adenosine | chloroplast | 3.1.3.5 | - | -
ATP:adenosine 5'-phosphotransferase | Adenosine 5-triphosphate + Adenosine + 0.447453 prot_standard -> Adenosine 5-monophosphate + Adenosine 5-diphosphate + H+, proton | chloroplast | 2.7.1.20 | - | -
AMP:diphosphate phospho-D-ribosyltransferase | Adenosine 5-monophosphate + Diphosphate, Pyrophosphate + 0.0271564 prot_P31166 -> Adenine + 5-Phosphoribosyl 1-pyrophosphate | chloroplast | 2.4.2.7 | At1g27450 | -
AMP:diphosphate phospho-D-ribosyltransferase (reversible) | Adenine + 5-Phosphoribosyl 1-pyrophosphate + 0.785876 prot_P31166 -> Adenosine 5-monophosphate + Diphosphate, Pyrophosphate | chloroplast | 2.4.2.7 | At1g27450 | -
guanosine-3',5'-bis(diphosphate) 3'-diphosphohydrolase (reversible) | Diphosphate, Pyrophosphate + H+, proton + Guanosine diphosphate + 0.447453 prot_standard -> H2O, water + Guanosine 3',5'-bis(diphosphate) | chloroplast | 3.1.7.2 | - | -
GTP phosphohydrolase | H2O, water + Guanosine triphosphate + 0.447453 prot_standard -> Orthophosphate + H+, proton + Guanosine diphosphate | chloroplast | 3.6.1.5, 3.6.5.1, 3.6.5.2, 3.6.5.3 | - | -
ATP:GMP phosphotransferase (reversible) | Adenosine 5-diphosphate + 2 H+, proton + Guanosine diphosphate + 0.126103 prot_Q94JM2 -> Adenosine 5-triphosphate + GMP | chloroplast | 2.7.4.8 | At3g06200 | -
ATP:GDP phosphotransferase | Adenosine 5-triphosphate + Guanosine diphosphate + 0.00284732 prot_G01365 -> Adenosine 5-diphosphate + Guanosine triphosphate | chloroplast | 2.7.4.6 | ATZin9_5G61400 | -
ATP:IDP phosphotransferase (reversible) | Adenosine 5-diphosphate + ITP + 0.00284732 prot_G01365 -> Adenosine 5-triphosphate + H+, proton + IDP | chloroplast | 2.7.4.6 | ATZin9_5G61400 | -
ATP:GMP phosphotransferase | Adenosine 5-triphosphate + GMP + 0.126103 prot_Q94JM2 -> Adenosine 5-diphosphate + 2 H+, proton + Guanosine diphosphate | chloroplast | 2.7.4.8 | At3g06200 | -
2'-deoxyadenosine 5'-diphosphate:oxidized-thioredoxin 2'-oxidoreductase | Adenosine 5-diphosphate + Thioredoxin + 0.447453 prot_standard -> H2O, water + dADP + Thioredoxin disulfide | chloroplast | 1.17.4.1 | - | -
guanosine-3',5'-bis(diphosphate) 3'-diphosphohydrolase | H2O, water + Guanosine 3',5'-bis(diphosphate) + 0.447453 prot_standard -> Diphosphate, Pyrophosphate + H+, proton + Guanosine diphosphate | chloroplast | 3.1.7.2 | - | -
5-phosphoribosylamine:diphosphate phospho-alpha-D-ribosyltransferase (glutamate-amidating) | Diphosphate, Pyrophosphate + Glutamate + 5-phospho-beta-D-ribosylaminium + 0.00689183 prot_G00595 -> H2O, water + Glutamine + 5-Phosphoribosyl 1-pyrophosphate | chloroplast | 2.4.2.14 | ATZin9_2G17970 | -
ADP-ribose ribophosphohydrolase | H2O, water + ADP-ribose + 71.2824 prot_P93740 -> Adenosine 5-monophosphate + 4 H+, proton + D-Ribose 5-phosphate | chloroplast | 3.6.1.13, 3.6.1.21, 3.6.1.53 | At2g42070 | -
ATP:adenylylsulfate 3'-phosphotransferase | Adenosine 5-triphosphate + 3 H+, proton + Adenosine 5-phosphosulfate + 0.165483 prot_Q43295 -> Adenosine 5-diphosphate + 3'-Phosphoadenylyl sulfate | chloroplast | 2.7.1.25 | At2g14750 | -
ATP:adenylylsulfate 3'-phosphotransferase | Adenosine 5-triphosphate + 3 H+, proton + Adenosine 5-phosphosulfate + 0.17765 prot_O49196 -> Adenosine 5-diphosphate + 3'-Phosphoadenylyl sulfate | chloroplast | 2.7.1.25 | At4g39940 | -
ATP:adenylylsulfate 3'-phosphotransferase | Adenosine 5-triphosphate + 3 H+, proton + Adenosine 5-phosphosulfate + 0.18925 prot_Q84JF0 -> Adenosine 5-diphosphate + 3'-Phosphoadenylyl sulfate | chloroplast | 2.7.1.25 | At5g67520 | -
ATP:IDP phosphotransferase | Adenosine 5-triphosphate + H+, proton + IDP + 0.00284732 prot_G01365 -> Adenosine 5-diphosphate + ITP | chloroplast | 2.7.4.6 | ATZin9_5G61400 | -
D-Ribose 1,5-phosphomutase (reversible) | 2 H+, proton + D-Ribose 5-phosphate + 0.0474518 prot_Q9SCY0 -> alpha-D-Ribose 1-phosphate | chloroplast | 5.4.2.2 | At5g51820 | -
D-Ribose 1,5-phosphomutase | alpha-D-Ribose 1-phosphate + 0.0474518 prot_Q9SCY0 -> 2 H+, proton + D-Ribose 5-phosphate | chloroplast | 5.4.2.2 | At5g51820 | -
IMP:NAD+ oxidoreductase | H2O, water + H+, proton + Inosine 5-Monophosphate + Nicotinamide adenine dinucleotide + 0.447453 prot_standard -> Nicotinamide adenine dinucleotide - reduced + Xanthosine 5'-phosphate | chloroplast | 1.1.1.205 | - | -
IMP:NAD+ oxidoreductase (reversible) | Nicotinamide adenine dinucleotide - reduced + Xanthosine 5'-phosphate + 0.447453 prot_standard -> H2O, water + H+, proton + Inosine 5-Monophosphate + Nicotinamide adenine dinucleotide | chloroplast | 1.1.1.205 | - | -
ADP-ribose ribophosphohydrolase | H2O, water + ADP-ribose + 79.2917 prot_Q9SZ63 -> Adenosine 5-monophosphate + 4 H+, proton + D-Ribose 5-phosphate | chloroplast | 3.6.1.13, 3.6.1.21, 3.6.1.53 | At4g11980 | -
ATP:guanosine 5'-phosphotransferase | Adenosine 5-triphosphate + H+, proton + Guanosine + 0.447453 prot_standard -> Adenosine 5-diphosphate + GMP | chloroplast | 2.7.1.73 | - | -
guanosine 5'-monophosphate phosphohydrolase | H2O, water + GMP + 0.447453 prot_standard -> Orthophosphate + 2 H+, proton + Guanosine | chloroplast | 3.1.3.5 | - | -
ATP:dGDP phosphotransferase | Adenosine 5-triphosphate + H+, proton + dGDP + 0.00342846 prot_O49203 -> Adenosine 5-diphosphate + dGTP | chloroplast | 2.7.4.6 | At4g11010 | -
ATP:dGDP phosphotransferase | Adenosine 5-triphosphate + H+, proton + dGDP + 0.00343365 prot_Q8LAH8 -> Adenosine 5-diphosphate + dGTP | chloroplast | 2.7.4.6 | At4g23900 | -
ATP:dGDP phosphotransferase | Adenosine 5-triphosphate + H+, proton + dGDP + 0.00340394 prot_O64903 -> Adenosine 5-diphosphate + dGTP | chloroplast | 2.7.4.6 | At5g63310 | -
2'-deoxyguanosine 5'-diphosphate:oxidized-thioredoxin 2'-oxidoreductase | 3 H+, proton + Thioredoxin + Guanosine diphosphate + 0.447453 prot_standard -> H2O, water + Thioredoxin disulfide + dGDP | chloroplast | 1.17.4.1 | - | -
5-phosphoribosylamine:diphosphate phospho-alpha-D-ribosyltransferase (glutamate-amidating) (reversible) | H2O, water + Glutamine + 5-Phosphoribosyl 1-pyrophosphate + 0.00689183 prot_G00595 -> Diphosphate, Pyrophosphate + Glutamate + 5-phospho-beta-D-ribosylaminium | chloroplast | 2.4.2.14 | ATZin9_2G17970 | -
5-phosphoribosylamine:diphosphate phospho-alpha-D-ribosyltransferase (glutamate-amidating) | Diphosphate, Pyrophosphate + Glutamate + 5-phospho-beta-D-ribosylaminium + 0.00678045 prot_G01074 -> H2O, water + Glutamine + 5-Phosphoribosyl 1-pyrophosphate | chloroplast | 2.4.2.14 | ATZin9_4G42160 | -
5-phosphoribosylamine:diphosphate phospho-alpha-D-ribosyltransferase (glutamate-amidating) (reversible) | H2O, water + Glutamine + 5-Phosphoribosyl 1-pyrophosphate + 0.00678045 prot_G01074 -> Diphosphate, Pyrophosphate + Glutamate + 5-phospho-beta-D-ribosylaminium | chloroplast | 2.4.2.14 | ATZin9_4G42160 | -
5-phosphoribosylamine:diphosphate phospho-alpha-D-ribosyltransferase (glutamate-amidating) | Diphosphate, Pyrophosphate + Glutamate + 5-phospho-beta-D-ribosylaminium + 0.00645459 prot_G01149 -> H2O, water + Glutamine + 5-Phosphoribosyl 1-pyrophosphate | chloroplast | 2.4.2.14 | ATZin9_4G46140 | -
5-phosphoribosylamine:diphosphate phospho-alpha-D-ribosyltransferase (glutamate-amidating) (reversible) | H2O, water + Glutamine + 5-Phosphoribosyl 1-pyrophosphate + 0.00645459 prot_G01149 -> Diphosphate, Pyrophosphate + Glutamate + 5-phospho-beta-D-ribosylaminium | chloroplast | 2.4.2.14 | ATZin9_4G46140 | -
xanthosine-5'-phosphate:L-glutamine amido-ligase (AMP-forming) | H2O, water + Adenosine 5-triphosphate + Glutamine + Xanthosine 5'-phosphate + 0.447453 prot_standard -> Adenosine 5-monophosphate + Diphosphate, Pyrophosphate + Glutamate + 2 H+, proton + GMP | chloroplast | 6.3.5.2 | - | -
1-(5-phospho-D-ribosyl)-5-amino-4-imidazolecarboxylate carboxy-lyase | H+, proton + 5-amino-1-(5-phosphonato-D-ribosyl)imidazolium-4-carboxylate + 0.209697 prot_G00476 -> 5-Aminoimidazole ribonucleotide + CO2, carbon dioxide | chloroplast | 4.1.1.21 | ATZin9_2G37790 | -
1-(5-phospho-D-ribosyl)-5-amino-4-imidazolecarboxylate carboxy-lyase (reversible) | 5-Aminoimidazole ribonucleotide + CO2, carbon dioxide + 0.209697 prot_G00476 -> H+, proton + 5-amino-1-(5-phosphonato-D-ribosyl)imidazolium-4-carboxylate | chloroplast | 4.1.1.21 | ATZin9_2G37790 | -
rxn01375 | H2O, water + ADP-ribose + 1.50063 prot_Q9SZ63 -> Adenosine 5-monophosphate + 2 H+, proton + alpha-D-Ribose 1-phosphate | chloroplast | 3.6.1.21 | At4g11980 | -
xanthosine-5'-phosphate:ammonia ligase (AMP-forming) | Adenosine 5-triphosphate + Xanthosine 5'-phosphate + Ammonia + 0.447453 prot_standard -> Adenosine 5-monophosphate + Diphosphate, Pyrophosphate + 2 H+, proton + GMP | chloroplast | 6.3.5.2 | - | -
ATP:dADP phosphotransferase | Adenosine 5-triphosphate + dADP + 0.00284732 prot_G01365 -> Adenosine 5-diphosphate + dATP | chloroplast | 2.7.4.6 | ATZin9_5G61400 | -
ATP:GTP 3'-diphosphotransferase | Adenosine 5-triphosphate + Guanosine triphosphate + 0.174355 prot_Q9SYH1 -> Adenosine 5-monophosphate + Guanosine 3'-diphosphate 5'-triphosphate | chloroplast | 2.7.6.5 | At1g54130 | -
ATP:GTP 3'-diphosphotransferase | Adenosine 5-triphosphate + Guanosine triphosphate + 0.172887 prot_Q9LVJ3 -> Adenosine 5-monophosphate + Guanosine 3'-diphosphate 5'-triphosphate | chloroplast | 2.7.6.5 | At3g14050 | -
ATP:GTP 3'-diphosphotransferase | Adenosine 5-triphosphate + Guanosine triphosphate + 0.145621 prot_Q84R11 -> Adenosine 5-monophosphate + Guanosine 3'-diphosphate 5'-triphosphate | chloroplast | 2.7.6.5 | At3g17470 | -
ATP:GTP 3'-diphosphotransferase | Adenosine 5-triphosphate + Guanosine triphosphate + 0.215857 prot_F4JHA2 -> Adenosine 5-monophosphate + Guanosine 3'-diphosphate 5'-triphosphate | chloroplast | 2.7.6.5 | At4g02260 | -
formate:N1-(5-phospho-beta-D-ribosyl)glycinamide ligase (ADP-forming) | Adenosine 5-triphosphate + Formate + 5-phosphoribosylglycineamide + 0.447453 prot_standard -> Adenosine 5-diphosphate + Orthophosphate + H+, proton + 5-phosphoribosyl-formylglycinamide | chloroplast | 6.3.1.21 | - | -
N6-(1,2-dicarboxyethyl)AMP AMP-lyase (fumarate-forming) | adenylo-succinate + 1.83289 prot_G00242 -> Adenosine 5-monophosphate + Fumarate | chloroplast | 4.3.2.2 | ATZin9_1G41110 | -
N6-(1,2-dicarboxyethyl)AMP AMP-lyase (fumarate-forming) | adenylo-succinate + 1.85637 prot_G01187 -> Adenosine 5-monophosphate + Fumarate | chloroplast | 4.3.2.2 | ATZin9_4G26350 | -

Genes: ATZin9_3G52730, ATZin9_5G35300, At1g27450, ATZin9_5G61400, At3g06200, At1g54130, At3g14050, At3g17470, At4g02260, At2g14750, At4g39940, At5g67520, At2g42070, At4g11980, At5g51820, ATZin9_2G17970, ATZin9_4G42160, ATZin9_4G46140, ATZin9_1G41110, ATZin9_4G26350, ATZin9_2G35270, At4g11010, At4g23900, At5g63310, ATZin9_2G37790